Model Exported from COBRA Toolbox (hongzhonglu/yeast_GEM_multi_omics_analysis): Vitamin b6 metabolism
Organism: Saccharomyces cerevisiae S288C
9 reactions and 4 genes.

- 4-(phosphonooxy)-L-threonine + H2O → 4-hydroxy-L-threonine + phosphate in the cytoplasm. 4-hydroxy-L-threonine synthase, encoded by THR4.
- oxygen + pyridoxine 5'-phosphate → hydrogen peroxide + pyridoxal 5'-phosphate in the cytoplasm. pyridoxine 5'-phosphate oxidase, encoded by PDX3. rxnDirection curated (PR #227)
- oxygen + pyridoxine → hydrogen peroxide + pyridoxal in the cytoplasm. pyridoxine oxidase, encoded by PDX3.
- ammonium + 2 H2O + 0.5 oxygen + pyridoxal → 2 hydrogen peroxide + pyridoxamine in the cytoplasm. pyridoxal oxidase, encoded by PDX3.
- ATP + pyridoxamine → ADP + H+ + pyridoxamine 5'-phosphate in the cytoplasm. pyridoxamine kinase, encoded by BUD17.
- H2O + oxygen + pyridoxamine 5'-phosphate → ammonium + hydrogen peroxide + pyridoxal 5'-phosphate in the cytoplasm. pyridoxamine 5'-phosphate oxidase, encoded by PDX3.
- H2O + pyridoxamine 5'-phosphate → phosphate + pyridoxamine in the cytoplasm. pyridoxamine phosphatase, no gene assigned.
- ATP + pyridoxal → ADP + H+ + pyridoxal 5'-phosphate in the cytoplasm. pyridoxal kinase, encoded by BUD17.
- NADP(+) + pyridoxine ⇌ H+ + NADPH + pyridoxal in the cytoplasm. Pyridoxine:NADP+ 4-oxidoreductase, encoded by YPR127W. added after new annotation (PR #142)

Genes: THR4, PDX3, BUD17, YPR127W